One subsystem of SRR9206254.asm1 (Gibbons-Lab/2021_microbiome_course_data), a genome-scale metabolic model of an organism or community that the file does not name: 3 reactions and 5 genes.
The model file names no subsystems; reactions are grouped by the subsystem or pathway that their identifiers have in BiGG, VMH, KEGG or MetaCyc, so a group may be only a fragment of its pathway.

1. Acid phosphatase (FMN), EC 3.1.3.102, 3.1.3.2
   FMN C17H19N4O9P + H2O => Phosphate + Riboflavin C17H20N4O6  (cytosol)
   Genes: k141_234_4 or k141_51_2 or k141_900_12

2. GTP cyclohydrolase II
   GTP + 3 H2O => 2 5 Diamino 6 hydroxy 4 5 phosphoribosylamino pyrimidine + Formate + 2 H+ + Diphosphate  (cytosol)
   Genes: k141_740_95

3. Diaminohydroxyphosphoribosylaminopyrimidine deaminase
   2 5 Diamino 6 hydroxy 4 5 phosphoribosylamino pyrimidine + H2O + H+ => 5-Amino-6-(5'-phosphoribosylamino)uracil + Ammonium  (cytosol)
   Genes: k141_470_67

Genes: k141_234_4, k141_51_2, k141_900_12, k141_470_67, k141_740_95

Subsystem: Riboflavin metabolism